One subsystem of Path2Models BMID000000140811, a genome-scale metabolic model of Ehrlichia ruminantium (strain Welgevonden): 3 reactions and 1 gene.
The model assigns no subsystems; reactions are grouped by the KEGG pathway of their KEGG reaction, so a group may be only a fragment of its pathway. Arrows are two-way because the pipeline did not curate directions.

1. R06970, EC 3.5.4.-
   H(+) + H2O + Cyromazine <=> NH4(+) + N-cyclopropylammeline  (intracellular)
   Genes: ERUM_RS03100 [Erum5690]

2. R06971, EC 3.5.4.-
   H(+) + H2O + N-cyclopropylammeline <=> NH4(+) + N-cyclopropylammelide  (intracellular)
   Genes: ERUM_RS03100 [Erum5690]

3. R06972, EC 3.5.4.-
   H(+) + H2O + N-cyclopropylammelide <=> cyanuric acid + cyclopropylamine  (intracellular)
   Genes: ERUM_RS03100 [Erum5690]

Subsystem: Atrazine degradation